Transport in Latilactobacillus curvatus
Subsystem of Latilactobacillus_curvatus_ELA214388_testmultiplegenomes (TheMEMOLab/SalmonMicrobialGenomeAtlas_SMGA), a genome-scale metabolic model of Latilactobacillus curvatus. It holds 115 reactions and 88 genes.
The model file names no subsystems; reactions are grouped by the subsystem or pathway that their identifiers have in BiGG, VMH, KEGG or MetaCyc, so a group may be only a fragment of its pathway.

reaction | equation | compartment | EC | gene rule | PMID
trehalose transport via PEP Pyr PTS | Trehalose [extracellular space] + Phosphoenolpyruvate [cytosol] ⇌ Pyruvate [cytosol] + Alpha,alpha'-Trehalose 6-phosphate [cytosol] | several | - | Latilactobacillus_curvatus_ELA214388__testmultiplegenomes.RAST.CDS.401 or Latilactobacillus_curvatus_ELA214388__testmultiplegenomes.RAST.CDS.401 or Latilactobacillus_curvatus_ELA214388__testmultiplegenomes.RAST.CDS.401 or Latilactobacillus_curvatus_ELA214388__testmultiplegenomes.RAST.CDS.139 | -
N Acetyl D glucosamine transport via PEP Pyr PTS | N-Acetyl-D-glucosamine [extracellular space] + Phosphoenolpyruvate [cytosol] ⇌ Pyruvate [cytosol] + N-Acetyl-D-glucosamine 6-phosphate [cytosol] | several | - | Latilactobacillus_curvatus_ELA214388__testmultiplegenomes.RAST.CDS.403 and Latilactobacillus_curvatus_ELA214388__testmultiplegenomes.RAST.CDS.139 | -
arbutin transport via PEP Pyr PTS | Arbutin [extracellular space] + Phosphoenolpyruvate [cytosol] ⇌ Pyruvate [cytosol] + Arbutin 6-phosphate [cytosol] | several | - | Latilactobacillus_curvatus_ELA214388__testmultiplegenomes.RAST.CDS.139 | -
cellobiose transport via PEP Pyr PTS | Cellobiose [extracellular space] + Phosphoenolpyruvate [cytosol] ⇌ Pyruvate [cytosol] + 6-Phospho-beta-D-glucosyl-(1,4)-D-glucose [cytosol] | several | - | Latilactobacillus_curvatus_ELA214388__testmultiplegenomes.RAST.CDS.1350 or Latilactobacillus_curvatus_ELA214388__testmultiplegenomes.RAST.CDS.1162 or (Latilactobacillus_curvatus_ELA214388__testmultiplegenomes.RAST.CDS.1514 or Latilactobacillus_curvatus_ELA214388__testmultiplegenomes.RAST.CDS.145 or Latilactobacillus_curvatus_ELA214388__testmultiplegenomes.RAST.CDS.1947 or Latilactobacillus_curvatus_ELA214388__testmultiplegenomes.RAST.CDS.146 or Latilactobacillus_curvatus_ELA214388__testmultiplegenomes.RAST.CDS.1912 or Latilactobacillus_curvatus_ELA214388__testmultiplegenomes.RAST.CDS.1163 or Latilactobacillus_curvatus_ELA214388__testmultiplegenomes.RAST.CDS.1363) or Latilactobacillus_curvatus_ELA214388__testmultiplegenomes.RAST.CDS.75 | -
D fructose transport via PEP Pyr PTS | D-Fructose [extracellular space] + Phosphoenolpyruvate [cytosol] ⇌ Pyruvate [cytosol] + D-Fructose 1-phosphate [cytosol] | several | - | Latilactobacillus_curvatus_ELA214388__testmultiplegenomes.RAST.CDS.800 or Latilactobacillus_curvatus_ELA214388__testmultiplegenomes.RAST.CDS.139 or Latilactobacillus_curvatus_ELA214388__testmultiplegenomes.RAST.CDS.800 or Latilactobacillus_curvatus_ELA214388__testmultiplegenomes.RAST.CDS.800 | -
Galactitol transport via PEP Pyr PTS | Galactitol [extracellular space] + Phosphoenolpyruvate [cytosol] ⇌ Pyruvate [cytosol] + Galactitol 1-phosphate [cytosol] | several | - | Latilactobacillus_curvatus_ELA214388__testmultiplegenomes.RAST.CDS.139 | -
D glucosamine transport via PEP Pyr PTS | D-Glucosamine [extracellular space] + Phosphoenolpyruvate [cytosol] ⇌ Pyruvate [cytosol] + D-Glucosamine 6-phosphate [cytosol] | several | - | Latilactobacillus_curvatus_ELA214388__testmultiplegenomes.RAST.CDS.139 | -
maltose transport via PEP Pyr PTS | Maltose [extracellular space] + Phosphoenolpyruvate [cytosol] ⇌ Pyruvate [cytosol] + Maltose 6'-phosphate [cytosol] | several | - | Latilactobacillus_curvatus_ELA214388__testmultiplegenomes.RAST.CDS.139 | -
D mannose transport via PEP Pyr PTS | D-Mannose [extracellular space] + Phosphoenolpyruvate [cytosol] ⇌ Pyruvate [cytosol] + D-Mannose 6-phosphate [cytosol] | several | - | Latilactobacillus_curvatus_ELA214388__testmultiplegenomes.RAST.CDS.1245 or (Latilactobacillus_curvatus_ELA214388__testmultiplegenomes.RAST.CDS.139 and Latilactobacillus_curvatus_ELA214388__testmultiplegenomes.RAST.CDS.1045) or Latilactobacillus_curvatus_ELA214388__testmultiplegenomes.RAST.CDS.1045 or Latilactobacillus_curvatus_ELA214388__testmultiplegenomes.RAST.CDS.1247 or Latilactobacillus_curvatus_ELA214388__testmultiplegenomes.RAST.CDS.1247 or (Latilactobacillus_curvatus_ELA214388__testmultiplegenomes.RAST.CDS.1045 or Latilactobacillus_curvatus_ELA214388__testmultiplegenomes.RAST.CDS.1246) | -
mannitol transport via PEP Pyr PTS | D-Mannitol [extracellular space] + Phosphoenolpyruvate [cytosol] ⇌ Pyruvate [cytosol] + D-Mannitol 1-phosphate [cytosol] | several | - | Latilactobacillus_curvatus_ELA214388__testmultiplegenomes.RAST.CDS.139 | -
salicin transport via PEP Pyr PTS | Salicin [extracellular space] + Phosphoenolpyruvate [cytosol] ⇌ Pyruvate [cytosol] + salc6p [cytosol] | several | - | Latilactobacillus_curvatus_ELA214388__testmultiplegenomes.RAST.CDS.139 | -
sucrose transport via PEP Pyr PTS | Sucrose [extracellular space] + Phosphoenolpyruvate [cytosol] ⇌ Pyruvate [cytosol] + Sucrose 6-phosphate [cytosol] | several | - | Latilactobacillus_curvatus_ELA214388__testmultiplegenomes.RAST.CDS.1562 or Latilactobacillus_curvatus_ELA214388__testmultiplegenomes.RAST.CDS.1562 or Latilactobacillus_curvatus_ELA214388__testmultiplegenomes.RAST.CDS.139 or Latilactobacillus_curvatus_ELA214388__testmultiplegenomes.RAST.CDS.1562 | -
D sorbitol transport via PEP Pyr PTS periplasm | D-Sorbitol [extracellular space] + Phosphoenolpyruvate [cytosol] ⇌ Pyruvate [cytosol] + D-Sorbitol 6-phosphate [cytosol] | several | - | Latilactobacillus_curvatus_ELA214388__testmultiplegenomes.RAST.CDS.139 | -
phosphate transporting ATPase | ATP [cytosol] + H2O [cytosol] + Phosphate [extracellular space] → ADP [cytosol] + 2 Phosphate [cytosol] + H+ [cytosol] | several | 3.6.3.27, 3.A.1.7.-, 7.3.2.1 | (Latilactobacillus_curvatus_ELA214388__testmultiplegenomes.RAST.CDS.1192 or Latilactobacillus_curvatus_ELA214388__testmultiplegenomes.RAST.CDS.1866) or Latilactobacillus_curvatus_ELA214388__testmultiplegenomes.RAST.CDS.1191 or (Latilactobacillus_curvatus_ELA214388__testmultiplegenomes.RAST.CDS.1189 or Latilactobacillus_curvatus_ELA214388__testmultiplegenomes.RAST.CDS.1188) or (Latilactobacillus_curvatus_ELA214388__testmultiplegenomes.RAST.CDS.1922 or Latilactobacillus_curvatus_ELA214388__testmultiplegenomes.RAST.CDS.682 or Latilactobacillus_curvatus_ELA214388__testmultiplegenomes.RAST.CDS.449 or Latilactobacillus_curvatus_ELA214388__testmultiplegenomes.RAST.CDS.675) or Latilactobacillus_curvatus_ELA214388__testmultiplegenomes.RAST.CDS.1190 | -
Heme transport via ABC system | ATP [cytosol] + H2O [cytosol] + Protoheme [extracellular space] ⇌ ADP [cytosol] + Phosphate [cytosol] + H+ [cytosol] + Protoheme [cytosol] | several | - | unknown gene | -
ABC type manganese permease complex | ATP [cytosol] + H2O [cytosol] + Manganese [extracellular space] → ADP [cytosol] + Phosphate [cytosol] + H+ [cytosol] + Manganese [cytosol] | several | 3.6.3.35, 3.A.1.15.-, 7.2.2.c | Latilactobacillus_curvatus_ELA214388__testmultiplegenomes.RAST.CDS.1532 and Latilactobacillus_curvatus_ELA214388__testmultiplegenomes.RAST.CDS.1534 and Latilactobacillus_curvatus_ELA214388__testmultiplegenomes.RAST.CDS.1533 | -
zinc transport via ABC system | ATP [cytosol] + H2O [cytosol] + Zinc [extracellular space] → ADP [cytosol] + Phosphate [cytosol] + H+ [cytosol] + Zinc [cytosol] | several | 3.A.1.15.-, 7.2.2.s | Latilactobacillus_curvatus_ELA214388__testmultiplegenomes.RAST.CDS.1403 or Latilactobacillus_curvatus_ELA214388__testmultiplegenomes.RAST.CDS.1401 or Latilactobacillus_curvatus_ELA214388__testmultiplegenomes.RAST.CDS.1402 | -
ATP phosphohydrolase polar amino acid importing | ATP [cytosol] + H2O [cytosol] + L-Glutamine [extracellular space] → ADP [cytosol] + Phosphate [cytosol] + H+ [cytosol] + L-Glutamine [cytosol] | several | 3.6.3.21, 7.4.2.1 | Latilactobacillus_curvatus_ELA214388__testmultiplegenomes.RAST.CDS.111 or Latilactobacillus_curvatus_ELA214388__testmultiplegenomes.RAST.CDS.111 | -
TRANS RXNBWI 115637cemaizeexpGLN | L-Glutamine [extracellular space] + H+ [extracellular space] ⇌ H+ [cytosol] + L-Glutamine [cytosol] | several | - | unknown gene | -
choline transport via ABC system | ATP [cytosol] + H2O [cytosol] + Choline [extracellular space] → ADP [cytosol] + Phosphate [cytosol] + H+ [cytosol] + Choline [cytosol] | several | - | Latilactobacillus_curvatus_ELA214388__testmultiplegenomes.RAST.CDS.1677 or Latilactobacillus_curvatus_ELA214388__testmultiplegenomes.RAST.CDS.1679 or Latilactobacillus_curvatus_ELA214388__testmultiplegenomes.RAST.CDS.1678 or Latilactobacillus_curvatus_ELA214388__testmultiplegenomes.RAST.CDS.1676 | -
TRANS RXN 99cp | Choline [extracellular space] + H+ [extracellular space] ⇌ H+ [cytosol] + Choline [cytosol] | several | - | Latilactobacillus_curvatus_ELA214388__testmultiplegenomes.RAST.CDS.1425 | -
monosaccharide transporting ATPase | ATP [cytosol] + H2O [cytosol] + D-Ribose [extracellular space] → ADP [cytosol] + Phosphate [cytosol] + H+ [cytosol] + D-Ribose [cytosol] | several | 3.6.3.17 | Latilactobacillus_curvatus_ELA214388__testmultiplegenomes.RAST.CDS.1490 or Latilactobacillus_curvatus_ELA214388__testmultiplegenomes.RAST.CDS.1489 | -
putrescine transport via ABC system | ATP [cytosol] + H2O [cytosol] + Putrescine [extracellular space] → ADP [cytosol] + Phosphate [cytosol] + H+ [cytosol] + Putrescine [cytosol] | several | 3.6.3.31 | Latilactobacillus_curvatus_ELA214388__testmultiplegenomes.RAST.CDS.237 or Latilactobacillus_curvatus_ELA214388__testmultiplegenomes.RAST.CDS.238 or Latilactobacillus_curvatus_ELA214388__testmultiplegenomes.RAST.CDS.235 or Latilactobacillus_curvatus_ELA214388__testmultiplegenomes.RAST.CDS.236 | -
Transport of putrescine extracellular | H+ [extracellular space] + Putrescine [extracellular space] ⇌ H+ [cytosol] + Putrescine [cytosol] | several | - | unknown gene | -
TRANS RXNAVI 26732cebrachyexpCPD 3609 | ATP [cytosol] + H2O [cytosol] + Maltose [extracellular space] → ADP [cytosol] + Phosphate [cytosol] + H+ [cytosol] + Maltose [cytosol] | several | 3.6.3.18, 3.6.3.19, 3.A.1.1.- | Latilactobacillus_curvatus_ELA214388__testmultiplegenomes.RAST.CDS.1603 or Latilactobacillus_curvatus_ELA214388__testmultiplegenomes.RAST.CDS.1602 or Latilactobacillus_curvatus_ELA214388__testmultiplegenomes.RAST.CDS.1601 | -
Glycine betaine transport via ABC system | ATP [cytosol] + H2O [cytosol] + Glycine betaine [extracellular space] → ADP [cytosol] + Phosphate [cytosol] + H+ [cytosol] + Glycine betaine [cytosol] | several | 3.A.1.12.- | (Latilactobacillus_curvatus_ELA214388__testmultiplegenomes.RAST.CDS.1371 or Latilactobacillus_curvatus_ELA214388__testmultiplegenomes.RAST.CDS.1740) or ((Latilactobacillus_curvatus_ELA214388__testmultiplegenomes.RAST.CDS.1740 or Latilactobacillus_curvatus_ELA214388__testmultiplegenomes.RAST.CDS.1371) and (Latilactobacillus_curvatus_ELA214388__testmultiplegenomes.RAST.CDS.1741 or Latilactobacillus_curvatus_ELA214388__testmultiplegenomes.RAST.CDS.1369) and (Latilactobacillus_curvatus_ELA214388__testmultiplegenomes.RAST.CDS.1370 or Latilactobacillus_curvatus_ELA214388__testmultiplegenomes.RAST.CDS.1741)) | -
Glycine betaine transport via proton symport reversible | Glycine betaine [extracellular space] + H+ [extracellular space] ⇌ H+ [cytosol] + Glycine betaine [cytosol] | several | 2.A.1.6.- | Latilactobacillus_curvatus_ELA214388__testmultiplegenomes.RAST.CDS.1425 | -
D methionine transport via ABC system | ATP [cytosol] + H2O [cytosol] + D-Methionine [extracellular space] → ADP [cytosol] + Phosphate [cytosol] + H+ [cytosol] + D-Methionine [cytosol] | several | 7.4.2.j | Latilactobacillus_curvatus_ELA214388__testmultiplegenomes.RAST.CDS.486 and Latilactobacillus_curvatus_ELA214388__testmultiplegenomes.RAST.CDS.485 | -
Choline ABC transport | ATP [cytosol] + H2O [cytosol] + Choline sulfate [extracellular space] → ADP [cytosol] + Phosphate [cytosol] + H+ [cytosol] + Choline sulfate [cytosol] | several | - | Latilactobacillus_curvatus_ELA214388__testmultiplegenomes.RAST.CDS.1679 | -
Crotono betaine ABC transport | ATP [cytosol] + H2O [cytosol] + ctbt [extracellular space] → ADP [cytosol] + Phosphate [cytosol] + H+ [cytosol] + ctbt [cytosol] | several | - | (Latilactobacillus_curvatus_ELA214388__testmultiplegenomes.RAST.CDS.1740 or Latilactobacillus_curvatus_ELA214388__testmultiplegenomes.RAST.CDS.1371) and (Latilactobacillus_curvatus_ELA214388__testmultiplegenomes.RAST.CDS.1741 or Latilactobacillus_curvatus_ELA214388__testmultiplegenomes.RAST.CDS.1370) and (Latilactobacillus_curvatus_ELA214388__testmultiplegenomes.RAST.CDS.1741 or Latilactobacillus_curvatus_ELA214388__testmultiplegenomes.RAST.CDS.1369) | -
Butyro betaine ABC transport | ATP [cytosol] + H2O [cytosol] + butb [extracellular space] → ADP [cytosol] + Phosphate [cytosol] + H+ [cytosol] + butb [cytosol] | several | - | (Latilactobacillus_curvatus_ELA214388__testmultiplegenomes.RAST.CDS.1370 or Latilactobacillus_curvatus_ELA214388__testmultiplegenomes.RAST.CDS.1741) and (Latilactobacillus_curvatus_ELA214388__testmultiplegenomes.RAST.CDS.1741 or Latilactobacillus_curvatus_ELA214388__testmultiplegenomes.RAST.CDS.1369) and (Latilactobacillus_curvatus_ELA214388__testmultiplegenomes.RAST.CDS.1740 or Latilactobacillus_curvatus_ELA214388__testmultiplegenomes.RAST.CDS.1371) | -
ATP phosphohydrolase ferric ion transporting | ATP [cytosol] + H2O [cytosol] + Iron (Fe3+) [extracellular space] → ADP [cytosol] + Phosphate [cytosol] + H+ [cytosol] + Iron (Fe3+) [cytosol] | several | 3.6.3.30, 7.2.2.e | unknown gene | -
Uracil permease | H+ [extracellular space] + Uracil [extracellular space] ⇌ H+ [cytosol] + Uracil [cytosol] | several | 2.A.40.-.- | Latilactobacillus_curvatus_ELA214388__testmultiplegenomes.RAST.CDS.390 or Latilactobacillus_curvatus_ELA214388__testmultiplegenomes.RAST.CDS.700 or Latilactobacillus_curvatus_ELA214388__testmultiplegenomes.RAST.CDS.700 | -
TRANS RXN 206ce | H+ [extracellular space] + Xanthine [extracellular space] ⇌ H+ [cytosol] + Xanthine [cytosol] | several | 2.A.40.-.- | Latilactobacillus_curvatus_ELA214388__testmultiplegenomes.RAST.CDS.1375 or Latilactobacillus_curvatus_ELA214388__testmultiplegenomes.RAST.CDS.1656 | -
TRANS RXNBWI 115525cemaizeexpNA plus | 2 H+ [cytosol] + Sodium [extracellular space] ⇌ 2 H+ [extracellular space] + Sodium [cytosol] | several | - | (Latilactobacillus_curvatus_ELA214388__testmultiplegenomes.RAST.CDS.263 or Latilactobacillus_curvatus_ELA214388__testmultiplegenomes.RAST.CDS.1584) or (Latilactobacillus_curvatus_ELA214388__testmultiplegenomes.RAST.CDS.263 or Latilactobacillus_curvatus_ELA214388__testmultiplegenomes.RAST.CDS.1584) or Latilactobacillus_curvatus_ELA214388__testmultiplegenomes.RAST.CDS.244 or Latilactobacillus_curvatus_ELA214388__testmultiplegenomes.RAST.CDS.1928 or Latilactobacillus_curvatus_ELA214388__testmultiplegenomes.RAST.CDS.1677 or Latilactobacillus_curvatus_ELA214388__testmultiplegenomes.RAST.CDS.1678 or Latilactobacillus_curvatus_ELA214388__testmultiplegenomes.RAST.CDS.1676 or Latilactobacillus_curvatus_ELA214388__testmultiplegenomes.RAST.CDS.119 | -
Transport of citrate extracellular | Citrate [extracellular space] + H+ [extracellular space] ⇌ H+ [cytosol] + Citrate [cytosol] | several | 2.A.1.6.- | Latilactobacillus_curvatus_ELA214388__testmultiplegenomes.RAST.CDS.948 | -
TRANS RXNBWI 115637cemaizeexpL ASPARTATE | L-Aspartate [extracellular space] + H+ [extracellular space] ⇌ H+ [cytosol] + L-Aspartate [cytosol] | several | - | Latilactobacillus_curvatus_ELA214388__testmultiplegenomes.RAST.CDS.1249 | -
nonpolar amino acid transporting ATPase | ATP [cytosol] + H2O [cytosol] + L-Methionine [extracellular space] → ADP [cytosol] + Phosphate [cytosol] + H+ [cytosol] + L-Methionine [cytosol] | several | 3.6.3.22 | (Latilactobacillus_curvatus_ELA214388__testmultiplegenomes.RAST.CDS.486 and Latilactobacillus_curvatus_ELA214388__testmultiplegenomes.RAST.CDS.485) or Latilactobacillus_curvatus_ELA214388__testmultiplegenomes.RAST.CDS.484 | -
TRANS RXNBWI 115637cemaizeexpMET | H+ [extracellular space] + L-Methionine [extracellular space] ⇌ H+ [cytosol] + L-Methionine [cytosol] | several | - | unknown gene | -
Biotin ABC transporter | ATP [cytosol] + H2O [cytosol] + Biotin [extracellular space] → ADP [cytosol] + Phosphate [cytosol] + H+ [cytosol] + Biotin [cytosol] | several | - | Latilactobacillus_curvatus_ELA214388__testmultiplegenomes.RAST.CDS.553 | -
Biotin uptake | Biotin [extracellular space] + H+ [extracellular space] ⇌ H+ [cytosol] + Biotin [cytosol] | several | - | unknown gene | -
D glucose transport via PEP Pyr PTS | D-Glucose [extracellular space] + Phosphoenolpyruvate [cytosol] → Pyruvate [cytosol] + D-Glucose 6-phosphate [cytosol] | several | - | Latilactobacillus_curvatus_ELA214388__testmultiplegenomes.RAST.CDS.139 or Latilactobacillus_curvatus_ELA214388__testmultiplegenomes.RAST.CDS.138 | -
TRANS RXNBWI 115637cemaizeexpLEU | H+ [extracellular space] + L-Leucine [extracellular space] ⇌ H+ [cytosol] + L-Leucine [cytosol] | several | - | unknown gene | -
TRANS RXNBWI 115637cemaizeexpILE | H+ [extracellular space] + L-Isoleucine [extracellular space] ⇌ H+ [cytosol] + L-Isoleucine [cytosol] | several | - | unknown gene | -
folate transport via proton simport | Folate [extracellular space] + H+ [extracellular space] ⇌ H+ [cytosol] + Folate [cytosol] | several | - | unknown gene | -
TRANS RXNBWI 115637cemaizeexpGLT | L-Glutamate [extracellular space] + H+ [extracellular space] ⇌ H+ [cytosol] + L-Glutamate [cytosol] | several | - | Latilactobacillus_curvatus_ELA214388__testmultiplegenomes.RAST.CDS.1249 | -
TRANS RXNBWI 115637cemaizeexpHIS | H+ [extracellular space] + L-Histidine [extracellular space] ⇌ H+ [cytosol] + L-Histidine [cytosol] | several | - | unknown gene | -
TRANS RXNBWI 115637cemaizeexpTHR | H+ [extracellular space] + L-Threonine [extracellular space] ⇌ H+ [cytosol] + L-Threonine [cytosol] | several | - | unknown gene | -
TRANS RXNBWI 115637cemaizeexpTYR | H+ [extracellular space] + L-Tyrosine [extracellular space] ⇌ H+ [cytosol] + L-Tyrosine [cytosol] | several | 2.A.3.1.- | unknown gene | -
TRANS RXNBWI 115637cemaizeexpARG | L-Arginine [extracellular space] + H+ [extracellular space] ⇌ H+ [cytosol] + L-Arginine [cytosol] | several | - | unknown gene | -
arginineornithine antiporter periplasm | L-Arginine [extracellular space] + Ornithine [cytosol] ⇌ Ornithine [extracellular space] + L-Arginine [cytosol] | several | - | Latilactobacillus_curvatus_ELA214388__testmultiplegenomes.RAST.CDS.806 or Latilactobacillus_curvatus_ELA214388__testmultiplegenomes.RAST.CDS.1627 | -
TRANS RXNBWI 115637cemaizeexpPHE | H+ [extracellular space] + L-Phenylalanine [extracellular space] ⇌ H+ [cytosol] + L-Phenylalanine [cytosol] | several | 2.A.3.1.- | unknown gene | -
TRANS RXNBWI 115637cemaizeexpSER | H+ [extracellular space] + L-Serine [extracellular space] ⇌ H+ [cytosol] + L-Serine [cytosol] | several | 2.A.42.-.- | unknown gene | -
Pantothenate reversible transport via proton symport | H+ [extracellular space] + pnto_R [extracellular space] ⇌ H+ [cytosol] + pnto_R [cytosol] | several | - | unknown gene | -
Nicotinate transport Plasma membrane | Nicotinate [extracellular space] ⇌ Nicotinate [cytosol] | several | - | unknown gene | -
TRANS RXN 203ce | Adenosine [extracellular space] + H+ [extracellular space] → H+ [cytosol] + Adenosine [cytosol] | several | - | unknown gene | -
TRANS RXNBWI 115401cemaizeexpOH | H2O [extracellular space] ⇌ H2O [cytosol] | several | - | unknown gene | -
CO2 transporter via diffusion | CO2 [extracellular space] ⇌ CO2 [cytosol] | several | - | unknown gene | -
TRANS RXNAVI 26568ce | O2 [extracellular space] → O2 [cytosol] | several | - | unknown gene | -
acetate reversible transport via proton symport | H+ [cytosol] + Acetate [cytosol] → Acetate [extracellular space] + H+ [extracellular space] | several | 2.A.1.13.- | unknown gene | -
TRANS RXNBWI 115637cemaizeexpL ALPHA ALANINE | L-Alanine [extracellular space] + H+ [extracellular space] ⇌ H+ [cytosol] + L-Alanine [cytosol] | several | - | unknown gene | -
Transport of arabinose low affinity extracellular | D Arabinose [extracellular space] → D Arabinose [cytosol] | several | - | unknown gene | -
arsenobetaine transport in via ABC system | ATP [cytosol] + H2O [cytosol] + ARSENOBETAINE C5H11AsO2 [extracellular space] → ADP [cytosol] + Phosphate [cytosol] + H+ [cytosol] + ARSENOBETAINE C5H11AsO2 [cytosol] | several | - | (Latilactobacillus_curvatus_ELA214388__testmultiplegenomes.RAST.CDS.1740 or Latilactobacillus_curvatus_ELA214388__testmultiplegenomes.RAST.CDS.1371) and (Latilactobacillus_curvatus_ELA214388__testmultiplegenomes.RAST.CDS.1369 or Latilactobacillus_curvatus_ELA214388__testmultiplegenomes.RAST.CDS.1741) and (Latilactobacillus_curvatus_ELA214388__testmultiplegenomes.RAST.CDS.1741 or Latilactobacillus_curvatus_ELA214388__testmultiplegenomes.RAST.CDS.1370) | -
TRANS RXNBWI 115637cemaizeexpASN | L-Asparagine [extracellular space] + H+ [extracellular space] ⇌ H+ [cytosol] + L-Asparagine [cytosol] | several | - | unknown gene | -
calcium transport inout via proton antiporter | H+ [cytosol] + Calcium [extracellular space] → H+ [extracellular space] + Calcium [cytosol] | several | 2.A.19.-.- | unknown gene | -
Cadmium translocating P type ATPase | ATP [cytosol] + H2O [cytosol] + Cadmium [cytosol] → ADP [cytosol] + Phosphate [cytosol] + H+ [cytosol] + Cadmium [extracellular space] | several | 3.6.3.3, 3.6.3.46, 3.A.3.-.- | Latilactobacillus_curvatus_ELA214388__testmultiplegenomes.RAST.CDS.720 or Latilactobacillus_curvatus_ELA214388__testmultiplegenomes.RAST.CDS.141 | -
chorismate transport inout via proton symport | Chorismate [extracellular space] + H+ [extracellular space] → H+ [cytosol] + Chorismate [cytosol] | several | - | unknown gene | -
TRANS RXN 199ce | Cytosine [extracellular space] + H+ [extracellular space] ⇌ H+ [cytosol] + Cytosine [cytosol] | several | - | Latilactobacillus_curvatus_ELA214388__testmultiplegenomes.RAST.CDS.390 | -
D gluconate transport via proton symport reversible | D-Gluconate [extracellular space] + H+ [extracellular space] ⇌ H+ [cytosol] + D-Gluconate [cytosol] | several | - | Latilactobacillus_curvatus_ELA214388__testmultiplegenomes.RAST.CDS.1378 | -
TRANS RXNBWI 115637cemaizeexpGLY | Glycine [extracellular space] + H+ [extracellular space] ⇌ H+ [cytosol] + Glycine [cytosol] | several | 2.A.3.1.- | unknown gene | -
Maltose permease MAL31 | H+ [extracellular space] + L-Malate [extracellular space] ⇌ H+ [cytosol] + L-Malate [cytosol] | several | 2.A.56.-.- | Latilactobacillus_curvatus_ELA214388__testmultiplegenomes.RAST.CDS.948 | -
L methionine S oxide transport via ABC system | ATP [cytosol] + H2O [cytosol] + L-Methionine Sulfoxide [extracellular space] → ADP [cytosol] + Phosphate [cytosol] + H+ [cytosol] + L-Methionine Sulfoxide [cytosol] | several | - | Latilactobacillus_curvatus_ELA214388__testmultiplegenomes.RAST.CDS.485 and Latilactobacillus_curvatus_ELA214388__testmultiplegenomes.RAST.CDS.486 | -
L methionine R oxide transport via ABC system | ATP [cytosol] + H2O [cytosol] + L-methionine-R-sulfoxide [extracellular space] → ADP [cytosol] + Phosphate [cytosol] + H+ [cytosol] + L-methionine-R-sulfoxide [cytosol] | several | - | Latilactobacillus_curvatus_ELA214388__testmultiplegenomes.RAST.CDS.485 and Latilactobacillus_curvatus_ELA214388__testmultiplegenomes.RAST.CDS.486 | -
manganese transport in via proton symport | H+ [extracellular space] + Manganese [extracellular space] → H+ [cytosol] + Manganese [cytosol] | several | 2.A.55.-.- | Latilactobacillus_curvatus_ELA214388__testmultiplegenomes.RAST.CDS.1377 or Latilactobacillus_curvatus_ELA214388__testmultiplegenomes.RAST.CDS.1439 or Latilactobacillus_curvatus_ELA214388__testmultiplegenomes.RAST.CDS.1438 | -
TRANS RXNBWI 115637cemaizeexpPRO | H+ [extracellular space] + L-Proline [extracellular space] ⇌ H+ [cytosol] + L-Proline [cytosol] | several | - | unknown gene | -
riboflavin transport in via proton symport | H+ [extracellular space] + Riboflavin [extracellular space] ⇌ H+ [cytosol] + Riboflavin [cytosol] | several | - | Latilactobacillus_curvatus_ELA214388__testmultiplegenomes.RAST.CDS.771 | -
sulfate transport in via proton symport | H+ [extracellular space] + Sulfate [extracellular space] → H+ [cytosol] + Sulfate [cytosol] | several | 2.A.53.-.- | unknown gene | -
TRANS RXNBWI 115637cemaizeexpTRP | H+ [extracellular space] + L-Tryptophan [extracellular space] ⇌ H+ [cytosol] + L-Tryptophan [cytosol] | several | 2.A.3.1.- | unknown gene | -
TRANS RXNBWI 115637cemaizeexpVAL | H+ [extracellular space] + L-Valine [extracellular space] ⇌ H+ [cytosol] + L-Valine [cytosol] | several | - | unknown gene | -
allantoin transport in via proton symport | Allantoin [extracellular space] + H+ [extracellular space] ⇌ H+ [cytosol] + Allantoin [cytosol] | several | - | Latilactobacillus_curvatus_ELA214388__testmultiplegenomes.RAST.CDS.390 | -
1 2 diacylglycerol transport via flipping periplasm to cytoplasm n C18 0 | 1,2-Diacyl-sn-glycerol (dioctadecanoyl, n-C18:0) [extracellular space] → 1,2-Diacyl-sn-glycerol (dioctadecanoyl, n-C18:0) [cytosol] | several | - | unknown gene | -
ABC 5 RXNcp | ATP [cytosol] + H2O [cytosol] + Cob(I)alamin [extracellular space] ⇌ ADP [cytosol] + Phosphate [cytosol] + H+ [cytosol] + Cob(I)alamin [cytosol] | several | 3.6.3.33 | unknown gene | -
Chlorideproton antiport | H+ [cytosol] + 2 Chloride [extracellular space] ⇌ H+ [extracellular space] + 2 Chloride [cytosol] | several | - | Latilactobacillus_curvatus_ELA214388__testmultiplegenomes.RAST.CDS.189 | -
cobalt Co plus 2 transport via diffusion extracellular to periplasm | Co2+ [cytosol] ⇌ Co2+ [extracellular space] | several | - | Latilactobacillus_curvatus_ELA214388__testmultiplegenomes.RAST.CDS.1221 or Latilactobacillus_curvatus_ELA214388__testmultiplegenomes.RAST.CDS.1683 | -
L carnitine outward transport H plus antiport | L-Carnitine [extracellular space] + H+ [extracellular space] ⇌ H+ [cytosol] + L-Carnitine [cytosol] | several | - | Latilactobacillus_curvatus_ELA214388__testmultiplegenomes.RAST.CDS.1425 | -
M diaminopimelic acid ABC transport periplasm | ATP [cytosol] + H2O [cytosol] + 26dap_M [extracellular space] → ADP [cytosol] + Phosphate [cytosol] + H+ [cytosol] + 26dap_M [cytosol] | several | 7.4.2.- | unknown gene | -
Fatty acid dodecanoate transport via facilitated irreversible diffusion extracellular to periplasm | Dodecanoate (n-C12:0) [extracellular space] → Dodecanoate (n-C12:0) [cytosol] | several | - | unknown gene | -
hydrogen transport via diffusion extracellular to periplasm | Hydrogen [cytosol] ⇌ Hydrogen [extracellular space] | several | - | unknown gene | -
Mercury Hg plus 2 ABC transporter periplasm | ATP [cytosol] + H2O [cytosol] + Mercury charged 2 [cytosol] → ADP [cytosol] + Phosphate [cytosol] + H+ [cytosol] + Mercury charged 2 [extracellular space] | several | - | Latilactobacillus_curvatus_ELA214388__testmultiplegenomes.RAST.CDS.720 or Latilactobacillus_curvatus_ELA214388__testmultiplegenomes.RAST.CDS.141 | -
Thiamine transporter | H+ [extracellular space] + Thiamin [extracellular space] ⇌ H+ [cytosol] + Thiamin [cytosol] | several | - | Latilactobacillus_curvatus_ELA214388__testmultiplegenomes.RAST.CDS.390 | -
TRANS RXNBWI 115637cemaizeexpCYS | L-Cysteine [extracellular space] + H+ [extracellular space] ⇌ H+ [cytosol] + L-Cysteine [cytosol] | several | - | unknown gene | -
S adenosylmethionine permease SAM3 | S-Adenosyl-L-methionine [extracellular space] + H+ [extracellular space] ⇌ H+ [cytosol] + S-Adenosyl-L-methionine [cytosol] | several | - | unknown gene | -
GABA specific permease | 5-Amino-4-oxopentanoate [extracellular space] + H+ [extracellular space] → H+ [cytosol] + 5-Amino-4-oxopentanoate [cytosol] | several | - | unknown gene | -
NADH dehydrogenase demethylmenaquinone 8 28 protons | 2.8 H+ [extracellular space] + NAD+ [cytosol] + 2-Demethylmenaquinol 8 [cytosol] → 3.8 H+ [cytosol] + NADH [cytosol] + 2-Demethylmenaquinone 8 [cytosol] | several | 1.6.5.3 | unknown gene | -
Tetradecanoate transport via proton symport | H+ [extracellular space] + Tetradecanoate (n-C14:0) [extracellular space] → H+ [cytosol] + Tetradecanoate (n-C14:0) [cytosol] | several | - | unknown gene | -
Lead Pb plus 2 ABC transporter | ATP [cytosol] + H2O [cytosol] + Pb [cytosol] → ADP [cytosol] + Phosphate [cytosol] + H+ [cytosol] + Pb [extracellular space] | several | - | Latilactobacillus_curvatus_ELA214388__testmultiplegenomes.RAST.CDS.720 or Latilactobacillus_curvatus_ELA214388__testmultiplegenomes.RAST.CDS.141 | -
Methane Transport | Methane [extracellular space] ⇌ Methane [cytosol] | several | - | unknown gene | -
Methanol diffusion | Methanol [extracellular space] ⇌ Methanol [cytosol] | several | - | unknown gene | -
Transport of pimelic acid extracellular | Pimelate [extracellular space] → Pimelate [cytosol] | several | - | unknown gene | -
4 Hydroxybenzoate transport via proton symport | 4-Hydroxybenzoate [extracellular space] + H+ [extracellular space] → H+ [cytosol] + 4-Hydroxybenzoate [cytosol] | several | - | unknown gene | -
Pyridoxal transport | Pyridoxal [extracellular space] ⇌ Pyridoxal [cytosol] | several | - | unknown gene | -
Gly Cys ABC transporters | ATP [cytosol] + H2O [cytosol] + glycys [extracellular space] → ADP [cytosol] + Phosphate [cytosol] + H+ [cytosol] + glycys [cytosol] | several | 3.A.1.5.- | Latilactobacillus_curvatus_ELA214388__testmultiplegenomes.RAST.CDS.957 or Latilactobacillus_curvatus_ELA214388__testmultiplegenomes.RAST.CDS.956 | -
S Adenosyl L homocysteine transporter | S-Ribosyl-L-homocysteine [cytosol] → S-Ribosyl-L-homocysteine [extracellular space] | several | - | unknown gene | -
spermidine transport via ABC system | ATP [cytosol] + H2O [cytosol] + Spermidine [extracellular space] → ADP [cytosol] + Phosphate [cytosol] + H+ [cytosol] + Spermidine [cytosol] | several | 3.6.3.31 | Latilactobacillus_curvatus_ELA214388__testmultiplegenomes.RAST.CDS.237 or Latilactobacillus_curvatus_ELA214388__testmultiplegenomes.RAST.CDS.238 or Latilactobacillus_curvatus_ELA214388__testmultiplegenomes.RAST.CDS.235 or Latilactobacillus_curvatus_ELA214388__testmultiplegenomes.RAST.CDS.236 | -
spermidine transport in via proton antiport | H+ [extracellular space] + Spermidine [cytosol] ⇌ H+ [cytosol] + Spermidine [extracellular space] | several | - | unknown gene | -
TRANS RXN 187ce | Potassium [cytosol] → Potassium [extracellular space] | several | 1.A.1.-.- | Latilactobacillus_curvatus_ELA214388__testmultiplegenomes.RAST.CDS.1294 | -
TRANS RXN 3ce | H+ [extracellular space] + Potassium [extracellular space] ⇌ H+ [cytosol] + Potassium [cytosol] | several | 2.A.37.-.- | Latilactobacillus_curvatus_ELA214388__testmultiplegenomes.RAST.CDS.435 | -
L lysine transport out via proton antiport reversible | H+ [extracellular space] + L-Lysine [cytosol] → H+ [cytosol] + L-Lysine [extracellular space] | several | - | unknown gene | -
TRANS RXN 58cp | H+ [extracellular space] + L-Lysine [extracellular space] ⇌ H+ [cytosol] + L-Lysine [cytosol] | several | - | Latilactobacillus_curvatus_ELA214388__testmultiplegenomes.RAST.CDS.1842 | -
Copper transporting ATPase | ATP [cytosol] + H2O [cytosol] + Copper [cytosol] → ADP [cytosol] + Phosphate [cytosol] + H+ [cytosol] + Copper [extracellular space] | several | 3.6.3.-, 3.6.3.4, 3.A.3.-.- | Latilactobacillus_curvatus_ELA214388__testmultiplegenomes.RAST.CDS.720 or Latilactobacillus_curvatus_ELA214388__testmultiplegenomes.RAST.CDS.141 | -
Copper transport via ABC system | ATP [cytosol] + H2O [cytosol] + Copper [extracellular space] → ADP [cytosol] + Phosphate [cytosol] + H+ [cytosol] + Copper [cytosol] | several | - | Latilactobacillus_curvatus_ELA214388__testmultiplegenomes.RAST.CDS.720 or Latilactobacillus_curvatus_ELA214388__testmultiplegenomes.RAST.CDS.141 | -
TRANS RXN 141ce | Magnesium [cytosol] ⇌ Magnesium [extracellular space] | several | 1.A.35.-.- | Latilactobacillus_curvatus_ELA214388__testmultiplegenomes.RAST.CDS.1683 or Latilactobacillus_curvatus_ELA214388__testmultiplegenomes.RAST.CDS.1221 | -
Mg2 plus importing ATPase | ATP [cytosol] + H2O [cytosol] + Magnesium [extracellular space] → ADP [cytosol] + Phosphate [cytosol] + H+ [cytosol] + Magnesium [cytosol] | several | 3.6.3.2, 7.2.2.m | unknown gene | -
cytochrome c reductase ubiquinol 2 protons | Ubiquinol-8 [cytosol] + 2 cytcox [cytosol] → 2 H+ [extracellular space] + Ubiquinone-8 [cytosol] + 2 cytcr [cytosol] | several | - | unknown gene | -
cytochrome c oxidase 2 protons translocated | 6 H+ [cytosol] + 0.5 O2 [cytosol] + cytcr [cytosol] → H2O [cytosol] + 4 H+ [extracellular space] + cytcox [cytosol] | several | - | unknown gene | -

Genes: Latilactobacillus_curvatus_ELA214388__testmultiplegenomes.RAST.CDS.401, Latilactobacillus_curvatus_ELA214388__testmultiplegenomes.RAST.CDS.139, Latilactobacillus_curvatus_ELA214388__testmultiplegenomes.RAST.CDS.1192, Latilactobacillus_curvatus_ELA214388__testmultiplegenomes.RAST.CDS.1866, Latilactobacillus_curvatus_ELA214388__testmultiplegenomes.RAST.CDS.1191, Latilactobacillus_curvatus_ELA214388__testmultiplegenomes.RAST.CDS.1189, Latilactobacillus_curvatus_ELA214388__testmultiplegenomes.RAST.CDS.1188, Latilactobacillus_curvatus_ELA214388__testmultiplegenomes.RAST.CDS.1922, Latilactobacillus_curvatus_ELA214388__testmultiplegenomes.RAST.CDS.682, Latilactobacillus_curvatus_ELA214388__testmultiplegenomes.RAST.CDS.449, Latilactobacillus_curvatus_ELA214388__testmultiplegenomes.RAST.CDS.675, Latilactobacillus_curvatus_ELA214388__testmultiplegenomes.RAST.CDS.1190, Latilactobacillus_curvatus_ELA214388__testmultiplegenomes.RAST.CDS.1532, Latilactobacillus_curvatus_ELA214388__testmultiplegenomes.RAST.CDS.1534, Latilactobacillus_curvatus_ELA214388__testmultiplegenomes.RAST.CDS.1533, Latilactobacillus_curvatus_ELA214388__testmultiplegenomes.RAST.CDS.1403, Latilactobacillus_curvatus_ELA214388__testmultiplegenomes.RAST.CDS.1401, Latilactobacillus_curvatus_ELA214388__testmultiplegenomes.RAST.CDS.1402, Latilactobacillus_curvatus_ELA214388__testmultiplegenomes.RAST.CDS.111, Latilactobacillus_curvatus_ELA214388__testmultiplegenomes.RAST.CDS.1677, Latilactobacillus_curvatus_ELA214388__testmultiplegenomes.RAST.CDS.1679, Latilactobacillus_curvatus_ELA214388__testmultiplegenomes.RAST.CDS.1678, Latilactobacillus_curvatus_ELA214388__testmultiplegenomes.RAST.CDS.1676, Latilactobacillus_curvatus_ELA214388__testmultiplegenomes.RAST.CDS.1490, Latilactobacillus_curvatus_ELA214388__testmultiplegenomes.RAST.CDS.1489, Latilactobacillus_curvatus_ELA214388__testmultiplegenomes.RAST.CDS.237, Latilactobacillus_curvatus_ELA214388__testmultiplegenomes.RAST.CDS.238, Latilactobacillus_curvatus_ELA214388__testmultiplegenomes.RAST.CDS.235, Latilactobacillus_curvatus_ELA214388__testmultiplegenomes.RAST.CDS.236, Latilactobacillus_curvatus_ELA214388__testmultiplegenomes.RAST.CDS.1603, Latilactobacillus_curvatus_ELA214388__testmultiplegenomes.RAST.CDS.1602, Latilactobacillus_curvatus_ELA214388__testmultiplegenomes.RAST.CDS.1601, Latilactobacillus_curvatus_ELA214388__testmultiplegenomes.RAST.CDS.1371, Latilactobacillus_curvatus_ELA214388__testmultiplegenomes.RAST.CDS.1740, Latilactobacillus_curvatus_ELA214388__testmultiplegenomes.RAST.CDS.1741, Latilactobacillus_curvatus_ELA214388__testmultiplegenomes.RAST.CDS.1369, Latilactobacillus_curvatus_ELA214388__testmultiplegenomes.RAST.CDS.1370, Latilactobacillus_curvatus_ELA214388__testmultiplegenomes.RAST.CDS.486, Latilactobacillus_curvatus_ELA214388__testmultiplegenomes.RAST.CDS.485, Latilactobacillus_curvatus_ELA214388__testmultiplegenomes.RAST.CDS.390, Latilactobacillus_curvatus_ELA214388__testmultiplegenomes.RAST.CDS.700, Latilactobacillus_curvatus_ELA214388__testmultiplegenomes.RAST.CDS.1375, Latilactobacillus_curvatus_ELA214388__testmultiplegenomes.RAST.CDS.1656, Latilactobacillus_curvatus_ELA214388__testmultiplegenomes.RAST.CDS.1294, Latilactobacillus_curvatus_ELA214388__testmultiplegenomes.RAST.CDS.263, Latilactobacillus_curvatus_ELA214388__testmultiplegenomes.RAST.CDS.1584, Latilactobacillus_curvatus_ELA214388__testmultiplegenomes.RAST.CDS.244, Latilactobacillus_curvatus_ELA214388__testmultiplegenomes.RAST.CDS.1928, Latilactobacillus_curvatus_ELA214388__testmultiplegenomes.RAST.CDS.119, Latilactobacillus_curvatus_ELA214388__testmultiplegenomes.RAST.CDS.948, Latilactobacillus_curvatus_ELA214388__testmultiplegenomes.RAST.CDS.1249, Latilactobacillus_curvatus_ELA214388__testmultiplegenomes.RAST.CDS.484, Latilactobacillus_curvatus_ELA214388__testmultiplegenomes.RAST.CDS.553, Latilactobacillus_curvatus_ELA214388__testmultiplegenomes.RAST.CDS.138, Latilactobacillus_curvatus_ELA214388__testmultiplegenomes.RAST.CDS.403, Latilactobacillus_curvatus_ELA214388__testmultiplegenomes.RAST.CDS.720, Latilactobacillus_curvatus_ELA214388__testmultiplegenomes.RAST.CDS.141, Latilactobacillus_curvatus_ELA214388__testmultiplegenomes.RAST.CDS.1350, Latilactobacillus_curvatus_ELA214388__testmultiplegenomes.RAST.CDS.1162, Latilactobacillus_curvatus_ELA214388__testmultiplegenomes.RAST.CDS.1514, Latilactobacillus_curvatus_ELA214388__testmultiplegenomes.RAST.CDS.145, Latilactobacillus_curvatus_ELA214388__testmultiplegenomes.RAST.CDS.1947, Latilactobacillus_curvatus_ELA214388__testmultiplegenomes.RAST.CDS.146, Latilactobacillus_curvatus_ELA214388__testmultiplegenomes.RAST.CDS.1912, Latilactobacillus_curvatus_ELA214388__testmultiplegenomes.RAST.CDS.1163, Latilactobacillus_curvatus_ELA214388__testmultiplegenomes.RAST.CDS.1363, Latilactobacillus_curvatus_ELA214388__testmultiplegenomes.RAST.CDS.75, Latilactobacillus_curvatus_ELA214388__testmultiplegenomes.RAST.CDS.800, Latilactobacillus_curvatus_ELA214388__testmultiplegenomes.RAST.CDS.1378, Latilactobacillus_curvatus_ELA214388__testmultiplegenomes.RAST.CDS.1425, Latilactobacillus_curvatus_ELA214388__testmultiplegenomes.RAST.CDS.435, Latilactobacillus_curvatus_ELA214388__testmultiplegenomes.RAST.CDS.1245, Latilactobacillus_curvatus_ELA214388__testmultiplegenomes.RAST.CDS.1045, Latilactobacillus_curvatus_ELA214388__testmultiplegenomes.RAST.CDS.1247, Latilactobacillus_curvatus_ELA214388__testmultiplegenomes.RAST.CDS.1246, Latilactobacillus_curvatus_ELA214388__testmultiplegenomes.RAST.CDS.1683, Latilactobacillus_curvatus_ELA214388__testmultiplegenomes.RAST.CDS.1221, Latilactobacillus_curvatus_ELA214388__testmultiplegenomes.RAST.CDS.1377, Latilactobacillus_curvatus_ELA214388__testmultiplegenomes.RAST.CDS.1439, Latilactobacillus_curvatus_ELA214388__testmultiplegenomes.RAST.CDS.1438, Latilactobacillus_curvatus_ELA214388__testmultiplegenomes.RAST.CDS.771, Latilactobacillus_curvatus_ELA214388__testmultiplegenomes.RAST.CDS.1562, Latilactobacillus_curvatus_ELA214388__testmultiplegenomes.RAST.CDS.806, Latilactobacillus_curvatus_ELA214388__testmultiplegenomes.RAST.CDS.1627, Latilactobacillus_curvatus_ELA214388__testmultiplegenomes.RAST.CDS.189, Latilactobacillus_curvatus_ELA214388__testmultiplegenomes.RAST.CDS.1842, Latilactobacillus_curvatus_ELA214388__testmultiplegenomes.RAST.CDS.957, Latilactobacillus_curvatus_ELA214388__testmultiplegenomes.RAST.CDS.956